Cardiolipin Biosynthesis CL(i-12:0/i-18:0/18:2(9Z,11Z)/a-17:0) (SMP0053004, PW053912)

Organism: Homo sapiens
Category: Disease

Description
Cardiolipin (CL) is an important component of the inner mitochondrial membrane where it constitutes about 20% of the total lipid composition. It is essential for the optimal function of numerous enzymes that are involved in mitochondrial energy metabolism. (Wikipedia) Cardiolipin biosynthesis occurs mainly in the mitochondria, but there also exists an alternative synthesis route for CDP-diacylglycerol that takes place in the endoplasmic reticulum. This second route may supplement this pathway. All membrane-localized enzymes are coloured dark green in the image. First, dihydroxyacetone phosphate (or glycerone phosphate) from glycolysis is used by the cytosolic enzyme glycerol-3-phosphate dehydrogenase [NAD(+)] to synthesize sn-glycerol 3-phosphate. Second, the mitochondrial outer membrane enzyme glycerol-3-phosphate acyltransferase esterifies an acyl-group to the sn-1 position of sn-glycerol 3-phosphate to form 1-acyl-sn-glycerol 3-phosphate (lysophosphatidic acid or LPA). Third, the enzyme 1-acyl-sn-glycerol-3-phosphate acyltransferase converts LPA into phosphatidic acid (PA or 1,2-diacyl-sn-glycerol 3-phosphate) by esterifying an acyl-group to the sn-2 position of the glycerol backbone. PA is then transferred to the inner mitochondrial membrane to continue cardiolipin synthesis. Fourth, magnesium-dependent phosphatidate cytidylyltransferase catalyzes the conversion of PA into CDP-diacylglycerol. Fifth, CDP-diacylglycerol--glycerol-3-phosphate 3-phosphatidyltransferase synthesizes phosphatidylglycerophosphate (PGP). Sixth, phosphatidylglycerophosphatase and protein-tyrosine phosphatase dephosphorylates PGP to form phosphatidylglycerol (PG). Last, cardiolipin synthase catalyzes the synthesis of cardiolipin by transferring a phosphatidyl group from a second CDP-diacylglycerol to PG. It requires a divalent metal cation cofactor. Newly synthesized cardiolipins undergo remodeling, a process carried out by the enzyme tafazzin. A mutated tafazzin gene disrupts this post-synthetic remodeling and causes Barth syndrome (BTHS), an X-linked human disease (PMID: 16973164). BTHS patients seem to lack acyl specificity and consequently, many potential cardiolipin species can exist (PMID: 16226238).

Reactions
1. NADH + Dihydroxyacetone phosphate + Hydrogen Ion => NAD + Glycerol 3-phosphate; enzyme: Glycerol-3-phosphate dehydrogenase [NAD(+)], cytoplasmic (GPD1)
2. Isododecanoyl-CoA + Glycerol 3-phosphate => Coenzyme A + LPA(i-12:0/0:0); enzyme: Glycerol-3-phosphate acyltransferase 1, mitochondrial (GPAM)
3. LPA(i-12:0/0:0) + Isooctadecanoyl-CoA => Coenzyme A + PA(i-12:0/i-18:0); enzyme: 1-acyl-sn-glycerol-3-phosphate acyltransferase epsilon (AGPAT5)
4. Cytidine triphosphate + PA(i-12:0/i-18:0) => CDP-DG(i-12:0/i-18:0) + Pyrophosphate; enzyme: Phosphatidate cytidylyltransferase 2 (CDS2); EC 2.7.7.41
5. CDP-DG(i-12:0/i-18:0) + Glycerol 3-phosphate => Cytidine monophosphate + PGP(i-12:0/i-18:0); enzyme: CDP-diacylglycerol--glycerol-3-phosphate 3-phosphatidyltransferase, mitochondrial (PGS1); EC 2.7.8.5
6. Water + PGP(i-12:0/i-18:0) => PG(i-12:0/i-18:0) + Phosphate; enzyme: Phosphatidylglycerophosphatase and protein-tyrosine phosphatase 1 (PTPMT1)
7. PG(i-12:0/i-18:0) + CDP-DG(18:2(9Z,11Z)/a-17:0) => CL(i-12:0/i-18:0/18:2(9Z,11Z)/a-17:0) + Cytidine monophosphate; enzyme: Cardiolipin synthase (CRLS1)

Linked pathways
Glycolysis via Dihydroxyacetone phosphate

Proteins
Phosphatidate cytidylyltransferase 2 (CDS2, O95674); Cardiolipin synthase (CRLS1, Q9UJA2); CDP-diacylglycerol--glycerol-3-phosphate 3-phosphatidyltransferase, mitochondrial (PGS1, Q32NB8); Glycerol-3-phosphate acyltransferase 1, mitochondrial (GPAM, Q9HCL2); Glycerol-3-phosphate dehydrogenase [NAD(+)], cytoplasmic (GPD1, P21695); Phosphatidylglycerophosphatase and protein-tyrosine phosphatase 1 (PTPMT1, Q8WUK0); 1-acyl-sn-glycerol-3-phosphate acyltransferase epsilon (AGPAT5, Q9NUQ2)

Metabolites
CDP-DG(18:2(9Z,11Z)/a-17:0); CDP-DG(i-12:0/i-18:0); CL(i-12:0/i-18:0/18:2(9Z,11Z)/a-17:0); Coenzyme A; Cytidine monophosphate; Cytidine triphosphate; Dihydroxyacetone phosphate; Glycerol 3-phosphate; Hydrogen Ion; Isododecanoyl-CoA; Isooctadecanoyl-CoA; LPA(i-12:0/0:0); NAD; NADH; PA(i-12:0/i-18:0); PG(i-12:0/i-18:0); PGP(i-12:0/i-18:0); Phosphate; Pyrophosphate; Water

References
PMID 16678169, PMID 21173190, PMID 22409430, PMID 18238778, PMID 16460752, PMID 24549054, PMID 7772607, PMID 14702039, PMID 17974005